# Terpenoid backbone biosynthesis - Bacillus subtilis XF-1
KEGG pathway bsx00900
Organism: Bacillus subtilis XF-1 (Prokaryotes > Bacteria > Bacilli > Bacillus)
Genes are placed on KEGG's reference pathway by orthology. The organism may not use every step.
Class: Metabolism > Metabolism of terpenoids and polyketides

[C5 isoprenoid biosynthesis, non-mevalonate pathway (module M00096, complete in this genome)]
Step 1: D-Glyceraldehyde 3-phosphate + Pyruvate <=> 1-Deoxy-D-xylulose 5-phosphate. Pyruvate + D-Glyceraldehyde 3-phosphate <=> 1-Deoxy-D-xylulose 5-phosphate + CO2 (R05636, EC 2.2.1.7). Catalysed by 1-deoxy-D-xylulose-5-phosphate synthase: dxs (C663_2309).
Step 2: 1-Deoxy-D-xylulose 5-phosphate => 2-C-Methyl-D-erythritol 4-phosphate. 2-C-Methyl-D-erythritol 4-phosphate + NADP+ <=> 1-Deoxy-D-xylulose 5-phosphate + NADPH + H+ (R05688, EC 1.1.1.267). Catalysed by 1-deoxy-D-xylulose-5-phosphate reductoisomerase: dxr (C663_1701).
Step 3: 2-C-Methyl-D-erythritol 4-phosphate => 4-(Cytidine 5'-diphospho)-2-C-methyl-D-erythritol. 2-C-Methyl-D-erythritol 4-phosphate + CTP <=> 4-(Cytidine 5'-diphospho)-2-C-methyl-D-erythritol + Diphosphate (R05633, EC 2.7.7.60). Catalysed by 2-C-methyl-D-erythritol 4-phosphate cytidylyltransferase: ispD (C663_0092).
Step 4: 4-(Cytidine 5'-diphospho)-2-C-methyl-D-erythritol => 2-Phospho-4-(cytidine 5'-diphospho)-2-C-methyl-D-erythritol. 4-(Cytidine 5'-diphospho)-2-C-methyl-D-erythritol + ATP <=> 2-Phospho-4-(cytidine 5'-diphospho)-2-C-methyl-D-erythritol + ADP (R05634, EC 2.7.1.148). Catalysed by 4-diphosphocytidyl-2-C-methyl-D-erythritol kinase: ispE (C663_0047).
Step 5: 2-Phospho-4-(cytidine 5'-diphospho)-2-C-methyl-D-erythritol => 2-C-Methyl-D-erythritol 2,4-cyclodiphosphate. 2-Phospho-4-(cytidine 5'-diphospho)-2-C-methyl-D-erythritol <=> 2-C-Methyl-D-erythritol 2,4-cyclodiphosphate + CMP (R05637, EC 4.6.1.12). Catalysed by 2-C-methyl-D-erythritol 2,4-cyclodiphosphate synthase: ispF (C663_0093).
Step 6: 2-C-Methyl-D-erythritol 2,4-cyclodiphosphate => 1-Hydroxy-2-methyl-2-butenyl 4-diphosphate. 2-C-Methyl-D-erythritol 2,4-cyclodiphosphate + 2 Reduced ferredoxin <=> 1-Hydroxy-2-methyl-2-butenyl 4-diphosphate + H2O + 2 Oxidized ferredoxin (R08689, EC 1.17.7.1). Catalysed by (E)-4-hydroxy-3-methylbut-2-enyl-diphosphate synthase: ispG (C663_2389). Alternatively: 1-Hydroxy-2-methyl-2-butenyl 4-diphosphate + H2O + Oxidized flavodoxin <=> 2-C-Methyl-D-erythritol 2,4-cyclodiphosphate + Reduced flavodoxin (R10859, EC 1.17.7.3). Catalysed by (E)-4-hydroxy-3-methylbut-2-enyl-diphosphate synthase: ispG.
Step 7: 1-Hydroxy-2-methyl-2-butenyl 4-diphosphate => Isopentenyl diphosphate. 1-Hydroxy-2-methyl-2-butenyl 4-diphosphate + 2 Reduced ferredoxin + 2 H+ <=> Isopentenyl diphosphate + 2 Oxidized ferredoxin + H2O (R05884, EC 1.17.7.4). Catalysed by 4-hydroxy-3-methylbut-2-en-1-yl diphosphate reductase: ispH (C663_2398).
Step 8: Isopentenyl diphosphate <=> Dimethylallyl diphosphate (R01123, EC 5.3.3.2). Catalysed by isopentenyl-diphosphate Delta-isomerase: fni (C663_2162).

[C10-C20 isoprenoid biosynthesis, bacteria (module M00364, complete in this genome)]
Step 1: Dimethylallyl diphosphate + Isopentenyl diphosphate => Geranyl diphosphate. Dimethylallyl diphosphate + Isopentenyl diphosphate <=> Diphosphate + Geranyl diphosphate (R01658, EC 2.5.1.1). Catalysed by geranylgeranyl diphosphate synthase, type II: C663_2310.
Step 2: Geranyl diphosphate + Isopentenyl diphosphate => trans,trans-Farnesyl diphosphate. Geranyl diphosphate + Isopentenyl diphosphate <=> Diphosphate + trans,trans-Farnesyl diphosphate (R02003, EC 2.5.1.10). Catalysed by geranylgeranyl diphosphate synthase, type II: C663_2310.
Step 3: trans,trans-Farnesyl diphosphate + Isopentenyl diphosphate => Geranylgeranyl diphosphate. trans,trans-Farnesyl diphosphate + Isopentenyl diphosphate <=> Diphosphate + Geranylgeranyl diphosphate (R02061, EC 2.5.1.29). Catalysed by geranylgeranyl diphosphate synthase, type II: C663_2310.

[Further reactions]
- Acetyl-CoA <=> Acetoacetyl-CoA. 2 Acetyl-CoA <=> CoA + Acetoacetyl-CoA (R00238, EC 2.3.1.9). Catalysed by acetyl-CoA C-acetyltransferase: yhfS (C663_1059), mmgA (C663_2298).
- trans-Anhydromevalonate 5-phosphate => Isopentenyl phosphate. trans-Anhydromevalonate 5-phosphate <=> Isopentenyl phosphate + CO2 (R12895, EC 4.1.1.126). Catalysed by flavin prenyltransferase: bsdB (C663_0355).
- 1-Hydroxy-2-methyl-2-butenyl 4-diphosphate => Dimethylallyl diphosphate. Dimethylallyl diphosphate + 2 Oxidized ferredoxin + H2O <=> 1-Hydroxy-2-methyl-2-butenyl 4-diphosphate + 2 Reduced ferredoxin + 2 H+ (R08210, EC 1.17.7.4). Catalysed by 4-hydroxy-3-methylbut-2-en-1-yl diphosphate reductase: ispH.
- trans,trans-Farnesyl diphosphate => di-trans,poly-cis-Undecaprenyl diphosphate. trans,trans-Farnesyl diphosphate + 8 Isopentenyl diphosphate <=> di-trans,poly-cis-Undecaprenyl diphosphate + 8 Diphosphate (R06447, EC 2.5.1.31). Catalysed by undecaprenyl diphosphate synthase: uppS (C663_1699).
- trans,trans-Farnesyl diphosphate => all-trans-Heptaprenyl diphosphate. trans,trans-Farnesyl diphosphate + 4 Isopentenyl diphosphate <=> all-trans-Heptaprenyl diphosphate + 4 Diphosphate (R09247, EC 2.5.1.30). Catalysed by heptaprenyl diphosphate synthase component 1: hepS (C663_2149).

[Modules complete in this genome]
- C10-C20 isoprenoid biosynthesis, bacteria (M00364)
- C5 isoprenoid biosynthesis, non-mevalonate pathway (M00096)
